glyoxylate cycle in Akkermansia muciniphila
Subsystem of YL44 (AGStecher/OMM12-Resource), a genome-scale metabolic model of Akkermansia muciniphila. It holds 9 reactions and 3 genes.

reaction | equation | compartment | EC | gene rule | PMID
(S)-malate:NAD+ oxidoreductase | NAD + L-Malate <=> H+ + NADH + Oxaloacetate | cytosol | 1.1.1.37 | QQR33525_1 | -
acetyl-CoA:oxaloacetate C-acetyltransferase (thioester-hydrolysing) | H2O + Acetyl-CoA + Oxaloacetate => H+ + CoA + Citrate | cytosol | 2.3.3.3, 2.3.3.16, 2.3.3.1, 4.1.3.7 | QQR33648_1 | -
citrate hydroxymutase | Citrate <=> Isocitrate | cytosol | 4.2.1.3, 4.2.1.4 | QQR33057_1 | -
isocitrate hydro-lyase (cis-aconitate-forming) | Isocitrate <=> H2O + cis-Aconitate | cytosol | 4.2.1.3, 4.2.1.4 | QQR33057_1 | -
citrate hydro-lyase (cis-aconitate-forming) | Citrate <=> H2O + cis-Aconitate | cytosol | 4.2.1.3, 4.2.1.4 | QQR33057_1 | -
isocitrate hydro-lyase (cis-aconitate-forming) | D-threo-Isocitric acid <=> H2O + cis-Aconitate | cytosol | 4.2.1.3, 4.2.1.4 | QQR33057_1 | -
isocitrate hydro-lyase (cis-aconitate-forming) | D-erythro-Isocitric acid <=> H2O + cis-Aconitate | cytosol | 4.2.1.3, 4.2.1.4 | QQR33057_1 | -
citrate hydroxymutase | Citrate <=> D-threo-Isocitric acid | cytosol | 4.2.1.3, 4.2.1.4 | QQR33057_1 | -
citrate hydroxymutase | Citrate <=> D-erythro-Isocitric acid | cytosol | 4.2.1.3, 4.2.1.4 | QQR33057_1 | -